AGORA2 Streptococcus pneumoniae GA44452: Peptide metabolism
Organism: Streptococcus pneumoniae GA44452
18 reactions and 2 genes.

- L-alanyl-L-aspartate + Water ⇌ L-alanine + L-aspartate in the cytosol. Hydrolysis of L-alanyl-L-aspartate (EC 3.4.11.23), encoded by SPAR84_RS08025 or SPAR84_RS04425.
- L-alanyl-L-glutamine + Water ⇌ L-alanine + L-glutamine in the cytosol. Hydrolysis of L-alanyl-L-glutamine (EC 3.4.11.23), encoded by SPAR84_RS08025 or SPAR84_RS04425.
- L-alanyl-L-glutamate + Water ⇌ L-alanine + L-glutamate in the cytosol. Hydrolysis of L-alanyl-L-glutamate (EC 3.4.11.23), encoded by SPAR84_RS08025 or SPAR84_RS04425.
- L-alanylglycine + Water ⇌ L-alanine + Glycine in the cytosol. Hydrolysis of L-alanylglycine (EC 3.4.11.23), encoded by SPAR84_RS08025 or SPAR84_RS04425.
- L-alanyl-L-histidine + Water ⇌ L-alanine + L-histidine in the cytosol. Hydrolysis of L-alanyl-L-histidine (EC 3.4.11.23), encoded by SPAR84_RS08025 or SPAR84_RS04425.
- L-alanyl-L-leucine + Water ⇌ L-alanine + L-leucine in the cytosol. Hydrolysis of L-alanyl-L-leucine (EC 3.4.11.23), encoded by SPAR84_RS08025 or SPAR84_RS04425.
- L-alanyl-L-threonine + Water ⇌ L-alanine + L-threonine in the cytosol. Hydrolysis of L-alanyl-L-threonine (EC 3.4.11.23), encoded by SPAR84_RS08025 or SPAR84_RS04425.
- Water + L-methionyl-L-alanine ⇌ L-alanine + L-methionine in the cytosol. Hydrolysis of L-methionyl-L-alanine (EC 3.4.11.23), encoded by SPAR84_RS08025 or SPAR84_RS04425.
- Glycyl-L-methionine + Water ⇌ Glycine + L-methionine in the cytosol. Hydrolysis of Glycyl-L-methionine (EC 3.4.11.23), encoded by SPAR84_RS08025 or SPAR84_RS04425.
- Glycyl-L-asparagine + Water ⇌ L-asparagine + Glycine in the cytosol. Hydrolysis of Glycyl-L-asparagine (EC 3.4.11.23), encoded by SPAR84_RS08025 or SPAR84_RS04425.
- Glycyl-L-aspartate + Water ⇌ L-aspartate + Glycine in the cytosol. Hydrolysis of Glycyl-L-aspartate (EC 3.4.11.23), encoded by SPAR84_RS08025 or SPAR84_RS04425.
- Glycyl-L-glutamine + Water ⇌ L-glutamine + Glycine in the cytosol. Hydrolysis of Glycyl-L-glutamine (EC 3.4.11.23), encoded by SPAR84_RS08025 or SPAR84_RS04425.
- Glycyl-L-glutamate + Water ⇌ L-glutamate + Glycine in the cytosol. Hydrolysis of Glycyl-L-glutamate (EC 3.4.11.23), encoded by SPAR84_RS08025 or SPAR84_RS04425.
- Glycylleucine + Water ⇌ Glycine + L-leucine in the cytosol. Hydrolysis of Glycylleucine (EC 3.4.11.2), encoded by SPAR84_RS08025 or SPAR84_RS04425.
- Glycylphenylalanine + Water ⇌ Glycine + L-phenylalanine in the cytosol. Hydrolysis of Glycylphenylalanine (EC 3.4.11.2), encoded by SPAR84_RS08025 or SPAR84_RS04425.
- Glycylproline + Water ⇌ Glycine + L-proline in the cytosol. Hydrolysis of Prolylglycine (EC 3.4.13.18), encoded by SPAR84_RS08025 or SPAR84_RS04425.
- Glycyl-L-tyrosine + Water ⇌ Glycine + L-tyrosine in the cytosol. Hydrolysis of Glycyl-L-tyrosine (EC 3.4.11.23), encoded by SPAR84_RS08025 or SPAR84_RS04425.
- Gly-Cys + Water → L-cysteine + Glycine in the cytosol. Gly-Cys aminopeptidase, encoded by SPAR84_RS08025 or SPAR84_RS04425.

Genes: SPAR84_RS08025, SPAR84_RS04425